2026724.0 (lanl/friendlyNets): Lysine degradation
Organism: Chloroflexota bacterium
3 reactions and 2 genes.
The model file names no subsystems; reactions are grouped by the subsystem or pathway that their identifiers have in BiGG, VMH, KEGG or MetaCyc, so a group may be only a fragment of its pathway.

1. glutarate-semialdehyde:NAD+ oxidoreductase, EC 1.2.1.20
   5-Oxopentanoate + H2O + NAD -> Glutarate + NADH + 2 H+  (cytosol)
   Genes: UCD97559.1

2. L-Lysine 2,3-aminomutase, EC 5.4.3.2
   L-Lysine <-> L-beta-Lysine  (cytosol)
   Genes: UCE00332.1

3. 6-Amino-2-oxohexanoate cyclation
   2-Oxo-6-aminocaproate -> delta1-Piperideine-2-carboxylate + H2O + H+  (cytosol)

Genes: UCD97559.1, UCE00332.1